Tranpsort, Inner Membrane in Klebsiella pneumoniae strain iKP_HM1190
Subsystem of iYL1228 strain model iKP_HM1190, a genome-scale metabolic model of Klebsiella pneumoniae strain iKP_HM1190. It holds 155 reactions and 136 genes.

- 1,4-alpha-D-glucan [periplasm] + ATP C10H12N5O13P3 [cytosol] + H2O [cytosol] => 1,4-alpha-D-glucan [cytosol] + ADP C10H12N5O10P2 [cytosol] + H+ [cytosol] + Phosphate [cytosol]. 1,4-alpha-D-glucan transport via ABC system (periplasm), encoded by KPHM_03960 and KPHM_03958 and KPHM_03961 and KPHM_03959.
- 2-dodecanoyl-sn-glycerol 3-phosphate [periplasm] => 2-dodecanoyl-sn-glycerol 3-phosphate [cytosol]. 2-Acyl-sn-glycero-3-phosphatidate (n-C12:0) transporter via facilitated diffusion (periplasm), encoded by KPHM_02655.
- 2-tetradecanoyl-sn-glycerol 3-phosphate [periplasm] => 2-tetradecanoyl-sn-glycerol 3-phosphate [cytosol]. 2-Acyl-sn-glycero-3-phosphatidate (n-C14:0) transporter via facilitated diffusion (periplasm), encoded by KPHM_02655.
- 2-tetradec-7-enoyl-sn-glycerol 3-phosphate [periplasm] => 2-tetradec-7-enoyl-sn-glycerol 3-phosphate [cytosol]. 2-Acyl-sn-glycero-3-phosphatidate (n-C14:1) transporter via facilitated diffusion (periplasm), encoded by KPHM_02655.
- 2-hexadecanoyl-sn-glycerol 3-phosphate [periplasm] => 2-hexadecanoyl-sn-glycerol 3-phosphate [cytosol]. 2-Acyl-sn-glycero-3-phosphatidate (n-C16:0) transporter via facilitated diffusion (periplasm), encoded by KPHM_02655.
- 2-hexadec-9-enoyl-sn-glycerol 3-phosphate [periplasm] => 2-hexadec-9-enoyl-sn-glycerol 3-phosphate [cytosol]. 2-Acyl-sn-glycero-3-phosphatidate (n-C16:1) transporter via facilitated diffusion (periplasm), encoded by KPHM_02655.
- 2-octadecanoyl-sn-glycerol 3-phosphate [periplasm] => 2-octadecanoyl-sn-glycerol 3-phosphate [cytosol]. 2-Acyl-sn-glycero-3-phosphatidate (n-C18:0) transporter via facilitated diffusion (periplasm), encoded by KPHM_02655.
- 2-octadec-11-enoyl-sn-glycerol 3-phosphate [periplasm] => 2-octadec-11-enoyl-sn-glycerol 3-phosphate [cytosol]. 2-Acyl-sn-glycero-3-phosphatidate (n-C18:1) transporter via facilitated diffusion (periplasm), encoded by KPHM_02655.
- 2-Acyl-sn-glycero-3-phosphoethanolamine (n-C12:0) [periplasm] => 2-Acyl-sn-glycero-3-phosphoethanolamine (n-C12:0) [cytosol]. 2-Acyl-sn-glycero-3-phosphoethanolamine (n-C12:0) transporter via facilitated diffusion (periplasm), encoded by KPHM_02655.
- 2-Acyl-sn-glycero-3-phosphoethanolamine (n-C14:0) [periplasm] => 2-Acyl-sn-glycero-3-phosphoethanolamine (n-C14:0) [cytosol]. 2-Acyl-sn-glycero-3-phosphoethanolamine (n-C14:0) transporter via facilitated diffusion (periplasm), encoded by KPHM_02655.
- 2-Acyl-sn-glycero-3-phosphoethanolamine (n-C14:1) [periplasm] => 2-Acyl-sn-glycero-3-phosphoethanolamine (n-C14:1) [cytosol]. 2-Acyl-sn-glycero-3-phosphoethanolamine (n-C14:1) transporter via facilitated diffusion (periplasm), encoded by KPHM_02655.
- 2-Acyl-sn-glycero-3-phosphoethanolamine (n-C16:0) [periplasm] => 2-Acyl-sn-glycero-3-phosphoethanolamine (n-C16:0) [cytosol]. 2-Acyl-sn-glycero-3-phosphoethanolamine (n-C16:0) transporter via facilitated diffusion (periplasm), encoded by KPHM_02655.
- 2-Acyl-sn-glycero-3-phosphoethanolamine (n-C16:1) [periplasm] => 2-Acyl-sn-glycero-3-phosphoethanolamine (n-C16:1) [cytosol]. 2-Acyl-sn-glycero-3-phosphoethanolamine (n-C16:1) transporter via facilitated diffusion (periplasm), encoded by KPHM_02655.
- 2-Acyl-sn-glycero-3-phosphoethanolamine (n-C18:0) [periplasm] => 2-Acyl-sn-glycero-3-phosphoethanolamine (n-C18:0) [cytosol]. 2-Acyl-sn-glycero-3-phosphoethanolamine (n-C18:0) transporter via facilitated diffusion (periplasm), encoded by KPHM_02655.
- 2-Acyl-sn-glycero-3-phosphoethanolamine (n-C18:1) [periplasm] => 2-Acyl-sn-glycero-3-phosphoethanolamine (n-C18:1) [cytosol]. 2-Acyl-sn-glycero-3-phosphoethanolamine (n-C18:1) transporter via facilitated diffusion (periplasm), encoded by KPHM_02655.
- 2-Acyl-sn-glycero-3-phosphoglycerol (n-C12:0) [periplasm] => 2-Acyl-sn-glycero-3-phosphoglycerol (n-C12:0) [cytosol]. 2-Acyl-sn-glycero-3-phosphoglycerol (n-C12:0) transporter via facilitated diffusion (periplasm), encoded by KPHM_02655.
- 2-Acyl-sn-glycero-3-phosphoglycerol (n-C14:0) [periplasm] => 2-Acyl-sn-glycero-3-phosphoglycerol (n-C14:0) [cytosol]. 2-Acyl-sn-glycero-3-phosphoglycerol (n-C14:0) transporter via facilitated diffusion (periplasm), encoded by KPHM_02655.
- 2-Acyl-sn-glycero-3-phosphoglycerol (n-C14:1) [periplasm] => 2-Acyl-sn-glycero-3-phosphoglycerol (n-C14:1) [cytosol]. 2-Acyl-sn-glycero-3-phosphoglycerol (n-C14:1) transporter via facilitated diffusion (periplasm), encoded by KPHM_02655.
- 2-Acyl-sn-glycero-3-phosphoglycerol (n-C16:0) [periplasm] => 2-Acyl-sn-glycero-3-phosphoglycerol (n-C16:0) [cytosol]. 2-Acyl-sn-glycero-3-phosphoglycerol (n-C16:0) transporter via facilitated diffusion (periplasm), encoded by KPHM_02655.
- 2-Acyl-sn-glycero-3-phosphoglycerol (n-C16:1) [periplasm] => 2-Acyl-sn-glycero-3-phosphoglycerol (n-C16:1) [cytosol]. 2-Acyl-sn-glycero-3-phosphoglycerol (n-C16:1) transporter via facilitated diffusion (periplasm), encoded by KPHM_02655.
- 2-Acyl-sn-glycero-3-phosphoglycerol (n-C18:0) [periplasm] => 2-Acyl-sn-glycero-3-phosphoglycerol (n-C18:0) [cytosol]. 2-Acyl-sn-glycero-3-phosphoglycerol (n-C18:0) transporter via facilitated diffusion (periplasm), encoded by KPHM_02655.
- 2-Acyl-sn-glycero-3-phosphoglycerol (n-C18:1) [periplasm] => 2-Acyl-sn-glycero-3-phosphoglycerol (n-C18:1) [cytosol]. 2-Acyl-sn-glycero-3-phosphoglycerol (n-C18:1) transporter via facilitated diffusion (periplasm), encoded by KPHM_02655.
- 4-Aminobutanoate [periplasm] + H+ [periplasm] => 4-Aminobutanoate [cytosol] + H+ [cytosol]. 4-aminobutyrate transport in via proton symport (periplasm), encoded by KPHM_01319.
- N-Acetyl-D-glucosamine [periplasm] + Phosphoenolpyruvate [cytosol] => N-Acetyl-D-glucosamine 6-phosphate [cytosol] + Pyruvate [cytosol]. N-Acetyl-D-glucosamine transport via PEP:Pyr PTS  (periplasm), encoded by (KPHM_01800 and KPHM_04366 and KPHM_01799 and KPHM_01798) or (KPHM_00767 and KPHM_01799 and KPHM_01798).
- N-Acetyl-D-mannosamine [periplasm] + Phosphoenolpyruvate [cytosol] => N-Acetyl-D-mannosamine 6-phosphate [cytosol] + Pyruvate [cytosol]. N-acetyl-D-mannosamine transport via PTS  (periplasm), encoded by KPHM_02870 and KPHM_01799 and KPHM_02871 and KPHM_02872 and KPHM_01798.
- N-Acetylmuramate [periplasm] + Phosphoenolpyruvate [cytosol] => N-acetylmuramate 6-phosphate [cytosol] + Pyruvate [cytosol]. N-acetylmuramate transport via PEP:Pyr PTS (periplasm), encoded by KPHM_01800 and KPHM_01799 and KPHM_01570 and KPHM_01798.
- O-Acetyl-L-serine [cytosol] => O-Acetyl-L-serine [periplasm]. O-Acetyl-L-serine export via facilitated transport, encoded by KPHM_04420 or KPHM_01293.
- Acetate [periplasm] + Sodium [periplasm] => Acetate [cytosol] + Sodium [cytosol]. Na+/Acetate symport (periplasm), encoded by KPHM_04012.
- Adenosine [periplasm] + H+ [periplasm] => Adenosine [cytosol] + H+ [cytosol]. Adenosine transport in via proton symport (periplasm), encoded by KPHM_02170 or KPHM_05198.
- Adenosylcobalamin [periplasm] + ATP C10H12N5O13P3 [cytosol] + H2O [cytosol] => Adenosylcobalamin [cytosol] + ADP C10H12N5O10P2 [cytosol] + H+ [cytosol] + Phosphate [cytosol]. Adenosylcobalamin transport via ABC system (periplasm), encoded by KPHM_00400 and KPHM_02823 and KPHM_02820.
- 2-Oxoglutarate [periplasm] + H+ [periplasm] <=> 2-Oxoglutarate [cytosol] + H+ [cytosol]. 2-oxoglutarate reversible transport via symport (periplasm), encoded by KPHM_02023.
- D-Alanyl-D-alanine [periplasm] + ATP C10H12N5O13P3 [cytosol] + H2O [cytosol] => ADP C10H12N5O10P2 [cytosol] + D-Alanyl-D-alanine [cytosol] + H+ [cytosol] + Phosphate [cytosol]. D-alanyl-D-alanine (DalaDala) transport via ABC system (periplasm), encoded by KPHM_01716 and KPHM_01717 and KPHM_01713 and KPHM_01714 and KPHM_01715.
- L-Alanine [periplasm] + ATP C10H12N5O13P3 [cytosol] + H2O [cytosol] => ADP C10H12N5O10P2 [cytosol] + L-Alanine [cytosol] + H+ [cytosol] + Phosphate [cytosol]. L-alanine transport via ABC system (periplasm), encoded by KPHM_03461 and KPHM_03464 and KPHM_03463 and KPHM_03458 and KPHM_03462.
- L-Alanine [periplasm] + H+ [periplasm] => L-Alanine [cytosol] + H+ [cytosol]. L-alanine transport in via proton symport (periplasm), encoded by KPHM_03182.
- L-Alanine [periplasm] + Sodium [periplasm] => L-Alanine [cytosol] + Sodium [cytosol]. L-alanine transport in via sodium symport (periplasm), encoded by KPHM_00556.
- Aerobactin [periplasm] + ATP C10H12N5O13P3 [cytosol] + H2O [cytosol] => ADP C10H12N5O10P2 [cytosol] + Aerobactin [cytosol] + H+ [cytosol] + Phosphate [cytosol]. Aerobactin transport via ABC system (periplasm), encoded by KPHM_00407 and KPHM_00406 and KPHM_00405.
- L-Ascorbate [periplasm] + Phosphoenolpyruvate [cytosol] => L-ascorbate-6-phosphate [cytosol] + Pyruvate [cytosol]. L-ascorbate transport via PEP:Pyr PTS (periplasm), encoded by KPHM_03194 and KPHM_03196 and KPHM_03195 and KPHM_01799 and KPHM_01798.
- L-Asparagine [periplasm] + H+ [periplasm] <=> L-Asparagine [cytosol] + H+ [cytosol]. L-asparagine reversible transport via proton symport (periplasm), encoded by KPHM_00105.
- Arsenite [cytosol] + ATP C10H12N5O13P3 [cytosol] + H2O [cytosol] => ADP C10H12N5O10P2 [cytosol] + Arsenite [periplasm] + H+ [cytosol] + Phosphate [cytosol]. Arsenite efflux via ATP hydrolysis (periplasm) (EC 3.6.3.16), encoded by KPHM_02595.
- L-Aspartate [periplasm] + ATP C10H12N5O13P3 [cytosol] + H2O [cytosol] => ADP C10H12N5O10P2 [cytosol] + L-Aspartate [cytosol] + H+ [cytosol] + Phosphate [cytosol]. L-aspartate transport via ABC system (periplasm) (EC 3.6.3.21), encoded by KPHM_00789 and KPHM_00787 and KPHM_00788 and KPHM_00786.
- L-Aspartate [periplasm] + 2 H+ [periplasm] => L-Aspartate [cytosol] + 2 H+ [cytosol]. Aspartate transport via proton symport (2 H) (periplasm), encoded by KPHM_01735.
- L-Aspartate [periplasm] + 3 H+ [periplasm] => L-Aspartate [cytosol] + 3 H+ [cytosol]. L-asparate transport via proton symport (3 H) (periplasm), encoded by KPHM_04586 or KPHM_04798.
- L-Aspartate [periplasm] + H+ [periplasm] => L-Aspartate [cytosol] + H+ [cytosol]. L-aspartate transport in via proton symport (periplasm), encoded by KPHM_04015.
- Beta-Alanine [periplasm] + H+ [periplasm] => Beta-Alanine [cytosol] + H+ [cytosol]. Beta-alanine transport in via proton symport (periplasm), encoded by KPHM_03182.
- ATP C10H12N5O13P3 [cytosol] + Butanesulfonate [periplasm] + H2O [cytosol] => ADP C10H12N5O10P2 [cytosol] + Butanesulfonate [cytosol] + H+ [cytosol] + Phosphate [cytosol]. Butanesulfonate transport via ABC system (periplasm), encoded by (KPHM_02518 and KPHM_02520 and KPHM_02521) or (KPHM_01379 and KPHM_01380 and KPHM_01381).
- ATP C10H12N5O13P3 [cytosol] + Cobinamide [periplasm] + H2O [cytosol] => ADP C10H12N5O10P2 [cytosol] + Cobinamide [cytosol] + H+ [cytosol] + Phosphate [cytosol]. Cobinamide transport via ABC system (uptake, periplasm) (EC 3.6.3.33), encoded by KPHM_00400 and KPHM_02823 and KPHM_02820.
- ATP C10H12N5O13P3 [cytosol] + Cob(I)alamin [periplasm] + H2O [cytosol] => ADP C10H12N5O10P2 [cytosol] + Cob(I)alamin [cytosol] + H+ [cytosol] + Phosphate [cytosol]. Cob(1)alamin transport via ABC system (periplasm) (EC 3.6.3.33), encoded by KPHM_00400 and KPHM_02823 and KPHM_02820.
- ATP C10H12N5O13P3 [cytosol] + Cys Gly C5H10N2O3S [periplasm] + H2O [cytosol] => ADP C10H12N5O10P2 [cytosol] + Cys Gly C5H10N2O3S [cytosol] + H+ [cytosol] + Phosphate [cytosol]. L-Cysteinylglycine (Cys-Gly) transport via ABC system (periplasm), encoded by KPHM_01716 and KPHM_01717 and KPHM_01713 and KPHM_01714 and KPHM_01715.
- ATP C10H12N5O13P3 [cytosol] + Choline C5H14NO [periplasm] + H2O [cytosol] => ADP C10H12N5O10P2 [cytosol] + Choline C5H14NO [cytosol] + H+ [cytosol] + Phosphate [cytosol]. Choline transport via ABC system (periplasm), encoded by KPHM_01111 and KPHM_01112 and KPHM_01110 and KPHM_01113.
- Choline C5H14NO [periplasm] + H+ [periplasm] => Choline C5H14NO [cytosol] + H+ [cytosol]. Choline transport via proton symport (periplasm), encoded by KPHM_00885.
- ATP C10H12N5O13P3 [cytosol] + Coprogen [periplasm] + H2O [cytosol] => ADP C10H12N5O10P2 [cytosol] + Coprogen [cytosol] + H+ [cytosol] + Phosphate [cytosol]. Coprogen transport via ABC system (periplasm), encoded by KPHM_00407 and KPHM_00406 and KPHM_00405.
- ATP C10H12N5O13P3 [cytosol] + D-Carnitine [periplasm] + H2O [cytosol] => ADP C10H12N5O10P2 [cytosol] + D-Carnitine [cytosol] + H+ [cytosol] + Phosphate [cytosol]. D-carnitine transport via ABC system (periplasm), encoded by KPHM_03648 and KPHM_03647 and KPHM_03649.
- D-Carnitine [periplasm] + H+ [periplasm] <=> D-Carnitine [cytosol] + H+ [cytosol]. D-carnitine outward transport (H+ antiport), encoded by KPHM_04690.
- ATP C10H12N5O13P3 [cytosol] + L-Carnitine [periplasm] + H2O [cytosol] => ADP C10H12N5O10P2 [cytosol] + L-Carnitine [cytosol] + H+ [cytosol] + Phosphate [cytosol]. L-carnitine transport via ABC system (periplasm), encoded by KPHM_03647 and KPHM_03648 and KPHM_03649.
- L-Carnitine [periplasm] + H+ [periplasm] <=> L-Carnitine [cytosol] + H+ [cytosol]. L-carnitine outward transport (H+ antiport), encoded by KPHM_04690.
- ATP C10H12N5O13P3 [cytosol] + Crotonobetaine [periplasm] + H2O [cytosol] => ADP C10H12N5O10P2 [cytosol] + Crotonobetaine [cytosol] + H+ [cytosol] + Phosphate [cytosol]. Crotonobetaine transport via ABC system (periplasm), encoded by KPHM_03647 and KPHM_03648 and KPHM_03649.
- Crotonobetaine [periplasm] + H+ [periplasm] <=> Crotonobetaine [cytosol] + H+ [cytosol]. Cronobetaine outward transport (H+ antiport), encoded by KPHM_04690.
- Cyanate [periplasm] + H+ [periplasm] => Cyanate [cytosol] + H+ [cytosol]. Cyanate transport via proton symport (periplasm), encoded by KPHM_05208.
- ATP C10H12N5O13P3 [cytosol] + L-Cysteine [cytosol] + H2O [cytosol] => ADP C10H12N5O10P2 [cytosol] + L-Cysteine [periplasm] + H+ [cytosol] + Phosphate [cytosol]. L-cysteine export via ABC system (cytoplasm to periplasm) (EC 3.6.3.21), encoded by KPHM_02991 and KPHM_02992.
- L-Cysteine [cytosol] => L-Cysteine [periplasm]. L-cysteine export via facilitated transport, encoded by KPHM_01293 or KPHM_04420.
- Cytidine [periplasm] + H+ [periplasm] => Cytidine [cytosol] + H+ [cytosol]. Cytidine transport in via proton symport (periplasm), encoded by KPHM_02170 or KPHM_05198.
- H+ [periplasm] + D-Lactate [periplasm] <=> H+ [cytosol] + D-Lactate [cytosol]. D-lactate transport via proton symport (periplasm), encoded by KPHM_01668.
- Deoxyadenosine [periplasm] + H+ [periplasm] => Deoxyadenosine [cytosol] + H+ [cytosol]. Deoxyadenosine transport in via proton symport (periplasm), encoded by KPHM_05198 or KPHM_02170.
- D-Alanine [periplasm] + H+ [periplasm] => D-Alanine [cytosol] + H+ [cytosol]. D-alanine transport in via proton symport (periplasm), encoded by KPHM_03182.
- Deoxycytidine [periplasm] + H+ [periplasm] => Deoxycytidine [cytosol] + H+ [cytosol]. Deoxycytidine transport in via proton symport (periplasm), encoded by KPHM_02170 or KPHM_05198.
- Deoxyguanosine [periplasm] + H+ [periplasm] => Deoxyguanosine [cytosol] + H+ [cytosol]. Deoxyguanosine transport in via proton symport (periplasm), encoded by KPHM_02170.
- Deoxyinosine [periplasm] + H+ [periplasm] => Deoxyinosine [cytosol] + H+ [cytosol]. Deoxyinosine transport in via proton symport (periplasm), encoded by KPHM_02170.
- H+ [periplasm] + D-Serine [periplasm] => H+ [cytosol] + D-Serine [cytosol]. D-serine transport in via proton symport (periplasm), encoded by KPHM_03182.
- Deoxyuridine [periplasm] + H+ [periplasm] => Deoxyuridine [cytosol] + H+ [cytosol]. Deoxyuridine transport in via proton symport (periplasm), encoded by KPHM_05198 or KPHM_02170.
- ATP C10H12N5O13P3 [cytosol] + Ethanesulfonate [periplasm] + H2O [cytosol] => ADP C10H12N5O10P2 [cytosol] + Ethanesulfonate [cytosol] + H+ [cytosol] + Phosphate [cytosol]. Ethanesulfonate transport via ABC system (periplasm), encoded by KPHM_02518 and KPHM_02520 and KPHM_02521.
- D-Fructose 6-phosphate [periplasm] + 2 Phosphate [cytosol] => D-Fructose 6-phosphate [cytosol] + 2 Phosphate [periplasm]. Fructose-6-phosphate transport via phosphate antiport (periplasm), encoded by KPHM_03747.
- Enterochelin [cytosol] + H+ [periplasm] => Enterochelin [periplasm] + H+ [cytosol]. Enterochelin transport (secretion), encoded by KPHM_00862.
- D-Fructose [periplasm] + Phosphoenolpyruvate [cytosol] => D-Fructose 6-phosphate [cytosol] + Pyruvate [cytosol]. Fructose transport via PEP:Pyr PTS (f6p generating) (periplasm), encoded by KPHM_02870 and KPHM_01799 and KPHM_02871 and KPHM_02872 and KPHM_01798.
- D-Fructose [periplasm] + Phosphoenolpyruvate [cytosol] => D-Fructose 1-phosphate [cytosol] + Pyruvate [cytosol]. D-fructose transport via PEP:Pyr PTS (periplasm), encoded by KPHM_01142 and KPHM_01144 and KPHM_01799 and KPHM_01798.
- L-Fucose [periplasm] + H+ [periplasm] <=> L-Fucose [cytosol] + H+ [cytosol]. L-fucose transport via proton symport (periplasm), encoded by KPHM_05085.
- Fumarate [periplasm] + 2 H+ [periplasm] => Fumarate [cytosol] + 2 H+ [cytosol]. Fumarate transport via proton symport (2 H) (periplasm), encoded by KPHM_01735.
- Fumarate [periplasm] + 3 H+ [periplasm] => Fumarate [cytosol] + 3 H+ [cytosol]. Fumarate transport via proton symport (3 H) (periplasm), encoded by KPHM_04798 or KPHM_04586 or KPHM_00813.
- ATP C10H12N5O13P3 [cytosol] + Sn-Glycero-3-phosphocholine [periplasm] + H2O [cytosol] => ADP C10H12N5O10P2 [cytosol] + Sn-Glycero-3-phosphocholine [cytosol] + H+ [cytosol] + Phosphate [cytosol]. Sn-glycerol-3-phosphocholine transport via ABC system (periplasm), encoded by KPHM_03468 and KPHM_03470 and KPHM_03469 and KPHM_03467.
- ATP C10H12N5O13P3 [cytosol] + Sn-Glycero-3-phosphoethanolamine [periplasm] + H2O [cytosol] => ADP C10H12N5O10P2 [cytosol] + Sn-Glycero-3-phosphoethanolamine [cytosol] + H+ [cytosol] + Phosphate [cytosol]. Sn-glycerol-3-phosphoethanolamine transport via ABC system (periplasm), encoded by KPHM_03468 and KPHM_03470 and KPHM_03469 and KPHM_03467.
- ATP C10H12N5O13P3 [cytosol] + Glycerophosphoglycerol [periplasm] + H2O [cytosol] => ADP C10H12N5O10P2 [cytosol] + Glycerophosphoglycerol [cytosol] + H+ [cytosol] + Phosphate [cytosol]. Sn-glycerol-3-phosphoglycerol transport via ABC system (periplasm), encoded by KPHM_03468 and KPHM_03470 and KPHM_03469 and KPHM_03467.
- ATP C10H12N5O13P3 [cytosol] + Sn-Glycero-3-phospho-1-inositol [periplasm] + H2O [cytosol] => ADP C10H12N5O10P2 [cytosol] + Sn-Glycero-3-phospho-1-inositol [cytosol] + H+ [cytosol] + Phosphate [cytosol]. Sn-glycerol-3-phosphoethanolamine transport via ABC system (periplasm), encoded by KPHM_03468 and KPHM_03470 and KPHM_03469 and KPHM_03467.
- ATP C10H12N5O13P3 [cytosol] + Glycerophosphoserine [periplasm] + H2O [cytosol] => ADP C10H12N5O10P2 [cytosol] + Glycerophosphoserine [cytosol] + H+ [cytosol] + Phosphate [cytosol]. Sn-glycerol-3-phosphoserine transport via ABC system (periplasm), encoded by KPHM_03468 and KPHM_03470 and KPHM_03469 and KPHM_03467.
- D-Glucose 6-phosphate [periplasm] + 2 Phosphate [cytosol] => D-Glucose 6-phosphate [cytosol] + 2 Phosphate [periplasm]. Glucose-6-phosphate transport via phosphate antiport (periplasm), encoded by KPHM_03747.
- L-Galactonate [periplasm] + H+ [periplasm] => L-Galactonate [cytosol] + H+ [cytosol]. L-galactonate transport via proton symport (periplasm), encoded by KPHM_04460.
- D-Galactonate [periplasm] + H+ [periplasm] => D-Galactonate [cytosol] + H+ [cytosol]. D-galactonate transport via proton symport (periplasm), encoded by KPHM_03720.
- D-Galactarate [periplasm] + H+ [periplasm] <=> D-Galactarate [cytosol] + H+ [cytosol]. D-galactarte transport via proton symport, reversible (periplasm), encoded by KPHM_03326 or KPHM_03453.
- D-Galacturonate [periplasm] + H+ [periplasm] <=> D-Galacturonate [cytosol] + H+ [cytosol]. D-galacturonate transport via proton symport, reversible (periplasm), encoded by KPHM_02039.
- ATP C10H12N5O13P3 [cytosol] + D-Galactose [periplasm] + H2O [cytosol] => ADP C10H12N5O10P2 [cytosol] + D-Galactose [cytosol] + H+ [cytosol] + Phosphate [cytosol]. D-galactose transport via ABC system (periplasm) (EC 3.6.3.17), encoded by KPHM_01130 and KPHM_01131 and KPHM_01132.
- D-Galactose [periplasm] + H+ [periplasm] => D-Galactose [cytosol] + H+ [cytosol]. D-galactose transport in via proton symport (periplasm), encoded by KPHM_02190.
- D-Glucosamine 6-phosphate [periplasm] + 2 Phosphate [cytosol] => D-Glucosamine 6-phosphate [cytosol] + 2 Phosphate [periplasm]. D-Glucosamine 6-phosphate transport via phosphate antiport (periplasm), encoded by KPHM_03747.
- D-Glucosamine [periplasm] + Phosphoenolpyruvate [cytosol] => D-Glucosamine 6-phosphate [cytosol] + Pyruvate [cytosol]. D-glucosamine transport via PEP:Pyr PTS (periplasm), encoded by KPHM_02870 and KPHM_01799 and KPHM_02871 and KPHM_02872 and KPHM_01798.
- D-Gluconate [periplasm] + H+ [periplasm] <=> D-Gluconate [cytosol] + H+ [cytosol]. D-gluconate transport via proton symport, reversible (periplasm), encoded by KPHM_03480 or KPHM_03494.
- D-Glucarate [periplasm] + H+ [periplasm] <=> D-Glucarate [cytosol] + H+ [cytosol]. D-glucarate transport via proton symport, reversible (periplasm), encoded by KPHM_03326 or KPHM_03453.
- D-Glucuronate [periplasm] + H+ [periplasm] <=> D-Glucuronate [cytosol] + H+ [cytosol]. D-glucuronate transport via proton symport, reversible (periplasm), encoded by KPHM_02039.
- ATP C10H12N5O13P3 [cytosol] + D-Glucose [periplasm] + H2O [cytosol] => ADP C10H12N5O10P2 [cytosol] + D-Glucose [cytosol] + H+ [cytosol] + Phosphate [cytosol]. D-glucose transport via ABC system (periplasm) (EC 3.6.3.17), encoded by KPHM_01130 and KPHM_01131 and KPHM_01132.
- D-Glucose [periplasm] + Phosphoenolpyruvate [cytosol] => D-Glucose 6-phosphate [cytosol] + Pyruvate [cytosol]. D-glucose transport via PEP:Pyr PTS (periplasm), encoded by (KPHM_02870 and KPHM_01799 and KPHM_02871 and KPHM_01798 and KPHM_02872) or (KPHM_01800 and KPHM_01799 and KPHM_04150 and KPHM_01798) or (KPHM_01800 and KPHM_01799 and KPHM_04366 and KPHM_01798).
- D-Glucose [periplasm] + H+ [periplasm] => D-Glucose [cytosol] + H+ [cytosol]. D-glucose transport in via proton symport (periplasm), encoded by KPHM_02190.
- ATP C10H12N5O13P3 [cytosol] + L-Glutamine [periplasm] + H2O [cytosol] => ADP C10H12N5O10P2 [cytosol] + L-Glutamine [cytosol] + H+ [cytosol] + Phosphate [cytosol]. L-glutamine transport via ABC system (periplasm) (EC 3.6.3.21), encoded by KPHM_03073 and KPHM_03074 and KPHM_03072.
- ATP C10H12N5O13P3 [cytosol] + L-Glutamate [periplasm] + H2O [cytosol] => ADP C10H12N5O10P2 [cytosol] + L-Glutamate [cytosol] + H+ [cytosol] + Phosphate [cytosol]. L-glutamate transport via ABC system (periplasm) (EC 3.6.3.21), encoded by KPHM_00787 and KPHM_00789 and KPHM_00788 and KPHM_00786.
- L-Glutamate [periplasm] + H+ [periplasm] <=> L-Glutamate [cytosol] + H+ [cytosol]. L-glutamate transport via proton symport, reversible (periplasm), encoded by KPHM_04015.
- L-Glutamate [periplasm] + Sodium [periplasm] => L-Glutamate [cytosol] + Sodium [cytosol]. Na+/glutamate symport (periplasm), encoded by KPHM_01603.
- D-Glyceraldehyde [periplasm] <=> D-Glyceraldehyde [cytosol]. Glyceraldehyde facilitated diffusion (periplasm), encoded by KPHM_02076 or KPHM_01605.
- ATP C10H12N5O13P3 [cytosol] + Glycine betaine [periplasm] + H2O [cytosol] => ADP C10H12N5O10P2 [cytosol] + Glycine betaine [cytosol] + H+ [cytosol] + Phosphate [cytosol]. Glycine betaine transport via ABC system (periplasm), encoded by KPHM_01111 and KPHM_01112 and KPHM_01110 and KPHM_01113.
- ATP C10H12N5O13P3 [cytosol] + Glycerol 3-phosphate [periplasm] + H2O [cytosol] => ADP C10H12N5O10P2 [cytosol] + Glycerol 3-phosphate [cytosol] + H+ [cytosol] + Phosphate [cytosol]. Sn-Glycerol 3-phosphate transport via ABC system (periplasm) (EC 3.6.3.20), encoded by KPHM_03468 and KPHM_03470 and KPHM_03469 and KPHM_03467.
- Glycerol 3-phosphate [periplasm] + Phosphate [cytosol] => Glycerol 3-phosphate [cytosol] + Phosphate [periplasm]. Glycerol-3-phosphate : phosphate antiporter (periplasm), encoded by KPHM_01190.
- (R)-Glycerate [periplasm] + H+ [periplasm] <=> (R)-Glycerate [cytosol] + H+ [cytosol]. D-glycerate transport via proton symport, reversible (periplasm), encoded by KPHM_03326 or KPHM_03453.
- Glycolate C2H3O3 [periplasm] + H+ [periplasm] <=> Glycolate C2H3O3 [cytosol] + H+ [cytosol]. Glycolate transport via proton symport, reversible (periplasm), encoded by KPHM_01668.
- Glycolate C2H3O3 [periplasm] + Sodium [periplasm] => Glycolate C2H3O3 [cytosol] + Sodium [cytosol]. Glycolate transport via sodium symport (periplasm), encoded by KPHM_04012.
- Glycerol [cytosol] <=> Glycerol [periplasm]. Glycerol transport via channel (periplasm), encoded by KPHM_02076 or KPHM_01605.
- Glycine [periplasm] + H+ [periplasm] => Glycine [cytosol] + H+ [cytosol]. Glycine transport in via proton symport (periplasm), encoded by KPHM_03182.
- Glycine [periplasm] + Sodium [periplasm] => Glycine [cytosol] + Sodium [cytosol]. Glycine transport in via sodium symport (periplasm), encoded by KPHM_00556.
- Guanosine [periplasm] + H+ [periplasm] => Guanosine [cytosol] + H+ [cytosol]. Guanosine transport in via proton symport (periplasm), encoded by KPHM_02170.
- H2O [periplasm] <=> H2O [cytosol]. H2O transport via diffusion (periplasm), encoded by KPHM_03001.
- 3-hydroxycinnamic acid [periplasm] + H+ [periplasm] <=> 3-hydroxycinnamic acid [cytosol] + H+ [cytosol]. 3-hydroxycinnamic acid transport via proton symport, reversible (periplasm), encoded by KPHM_02767.
- ATP C10H12N5O13P3 [cytosol] + H2O [cytosol] + L-Histidine [periplasm] => ADP C10H12N5O10P2 [cytosol] + H+ [cytosol] + L-Histidine [cytosol] + Phosphate [cytosol]. L-histidine transport via ABC system (periplasm) (EC 3.6.3.21), encoded by KPHM_01241 and KPHM_01240 and KPHM_01242 and KPHM_01239.
- H+ [periplasm] + L-Histidine [periplasm] <=> H+ [cytosol] + L-Histidine [cytosol]. L-histidine reversible transport via proton symport (periplasm), encoded by KPHM_00458.
- H+ [periplasm] + L-Homoserine [cytosol] => H+ [cytosol] + L-Homoserine [periplasm]. L-homoserineserine efflux via proton symport, encoded by KPHM_03070 or KPHM_04221.
- 3-(3-hydroxy-phenyl)propionate [periplasm] + H+ [periplasm] <=> 3-(3-hydroxy-phenyl)propionate [cytosol] + H+ [cytosol]. 3-(3-hydroxyphenyl)propionate transport via proton symport, reversible (periplasm), encoded by KPHM_02767.
- ATP C10H12N5O13P3 [cytosol] + H2O [cytosol] + L-Isoleucine [periplasm] => ADP C10H12N5O10P2 [cytosol] + H+ [cytosol] + L-Isoleucine [cytosol] + Phosphate [cytosol]. L-isoleucine transport via ABC system (periplasm), encoded by KPHM_03461 and KPHM_03464 and KPHM_03463 and KPHM_03458 and KPHM_03462.
- H+ [periplasm] + L-Isoleucine [periplasm] <=> H+ [cytosol] + L-Isoleucine [cytosol]. L-isoleucine reversible transport via proton symport (periplasm), encoded by KPHM_01411.
- H+ [periplasm] + Inosine [periplasm] => H+ [cytosol] + Inosine [cytosol]. Inosine transport in via proton symport (periplasm), encoded by KPHM_02170.
- ATP C10H12N5O13P3 [cytosol] + H2O [cytosol] + Isethionic acid [periplasm] => ADP C10H12N5O10P2 [cytosol] + H+ [cytosol] + Isethionic acid [cytosol] + Phosphate [cytosol]. Isethionate transport via ABC system (periplasm), encoded by (KPHM_02518 and KPHM_02520 and KPHM_02521) or (KPHM_01379 and KPHM_01380 and KPHM_01381).
- ATP C10H12N5O13P3 [cytosol] + H2O [cytosol] + KDO(2)-lipid IV(A) [cytosol] => ADP C10H12N5O10P2 [cytosol] + H+ [cytosol] + KDO(2)-lipid IV(A) [periplasm] + Phosphate [cytosol]. KDO(2)-lipid IV A transport via ABC system (periplasm), encoded by KPHM_02546.
- H+ [periplasm] + L-Lactate [periplasm] <=> H+ [cytosol] + L-Lactate [cytosol]. L-lactate reversible transport via proton symport (periplasm), encoded by KPHM_01668.
- ATP C10H12N5O13P3 [cytosol] + H2O [cytosol] + L-Leucine [periplasm] => ADP C10H12N5O10P2 [cytosol] + H+ [cytosol] + L-Leucine [cytosol] + Phosphate [cytosol]. L-leucine transport via ABC system (periplasm), encoded by (KPHM_03461 and KPHM_03464 and KPHM_03458 and KPHM_03463 and KPHM_03462) or (KPHM_03461 and KPHM_03464 and KPHM_03460 and KPHM_03463 and KPHM_03462).
- H+ [periplasm] + L-Leucine [periplasm] <=> H+ [cytosol] + L-Leucine [cytosol]. L-leucine reversible transport via proton symport (periplasm), encoded by KPHM_01411.
- H+ [periplasm] + L-Lyxose [periplasm] => H+ [cytosol] + L-Lyxose [cytosol]. L-Lyxose transport via proton symport (periplasm), encoded by KPHM_03799.
- 2 H+ [periplasm] + D-Malate [periplasm] => 2 H+ [cytosol] + D-Malate [cytosol]. D-Malate transport via proton symport (2 H) (periplasm), encoded by KPHM_01735.
- ATP C10H12N5O13P3 [cytosol] + H2O [cytosol] + Maltohexaose [periplasm] => ADP C10H12N5O10P2 [cytosol] + H+ [cytosol] + Maltohexaose [cytosol] + Phosphate [cytosol]. Maltohexaose transport via ABC system (periplasm), encoded by KPHM_03960 and KPHM_03961 and KPHM_03958 and KPHM_03959.
- ATP C10H12N5O13P3 [cytosol] + H2O [cytosol] + Maltopentaose [periplasm] => ADP C10H12N5O10P2 [cytosol] + H+ [cytosol] + Maltopentaose [cytosol] + Phosphate [cytosol]. Maltopentaose transport via ABC system (periplasm), encoded by KPHM_03960 and KPHM_03961 and KPHM_03958 and KPHM_03959.
- ATP C10H12N5O13P3 [cytosol] + H2O [cytosol] + Maltotriose C18H32O16 [periplasm] => ADP C10H12N5O10P2 [cytosol] + H+ [cytosol] + Maltotriose C18H32O16 [cytosol] + Phosphate [cytosol]. Maltotriose transport via ABC system (periplasm) (EC 3.6.3), encoded by KPHM_03960 and KPHM_03961 and KPHM_03958 and KPHM_03959.
- ATP C10H12N5O13P3 [cytosol] + H2O [cytosol] + Maltotetraose [periplasm] => ADP C10H12N5O10P2 [cytosol] + H+ [cytosol] + Maltotetraose [cytosol] + Phosphate [cytosol]. Maltotetraose transport via ABC system (periplasm) (EC 3.6.3), encoded by KPHM_03960 and KPHM_03961 and KPHM_03958 and KPHM_03959.
- ATP C10H12N5O13P3 [cytosol] + H2O [cytosol] + Maltose C12H22O11 [periplasm] => ADP C10H12N5O10P2 [cytosol] + H+ [cytosol] + Maltose C12H22O11 [cytosol] + Phosphate [cytosol]. Maltose transport via ABC system (periplasm) (EC 3.6.3.19), encoded by KPHM_03960 and KPHM_03961 and KPHM_03958 and KPHM_03959.
- Maltose C12H22O11 [periplasm] + Phosphoenolpyruvate [cytosol] => Maltose 6'-phosphate [cytosol] + Pyruvate [cytosol]. Maltose transport via PEP:Pyr PTS (periplasm), encoded by KPHM_01800 and KPHM_04150 and KPHM_01799 and KPHM_01798.
- 2 H+ [periplasm] + L-Malate [periplasm] => 2 H+ [cytosol] + L-Malate [cytosol]. Malate transport via proton symport (2 H) (periplasm), encoded by KPHM_01735.
- 3 H+ [periplasm] + L-Malate [periplasm] => 3 H+ [cytosol] + L-Malate [cytosol]. Malate transport via proton symport (3 H) (periplasm), encoded by KPHM_04586 or KPHM_04798.
- D-Mannose 6-phosphate [periplasm] + 2 Phosphate [cytosol] => D-Mannose 6-phosphate [cytosol] + 2 Phosphate [periplasm]. Mannose-6-phosphate transport via phosphate antiport (periplasm), encoded by KPHM_03747.
- D-Mannose [periplasm] + Phosphoenolpyruvate [cytosol] => D-Mannose 6-phosphate [cytosol] + Pyruvate [cytosol]. D-mannose transport via PEP:Pyr PTS (periplasm), encoded by KPHM_02870 and KPHM_01799 and KPHM_02871 and KPHM_02872 and KPHM_01798.
- L-Arabinose [periplasm] + H+ [periplasm] <=> L-Arabinose [cytosol] + H+ [cytosol]. L-arabinose transport via proton symport (periplasm), encoded by KPHM_02635.
- L-Arabinose [cytosol] + H+ [periplasm] => L-Arabinose [periplasm] + H+ [cytosol]. L-arabinose transport via proton antiport (periplasm), encoded by KPHM_04415.
- L-Arginine [periplasm] + Ornithine [cytosol] <=> L-Arginine [cytosol] + Ornithine [periplasm]. Arginine/ornithine antiporter (periplasm), encoded by KPHM_04138.
- L-Arginine [cytosol] + H+ [periplasm] => L-Arginine [periplasm] + H+ [cytosol]. L-arginine transport out via proton antiport (cytoplasm to periplasm), encoded by KPHM_02200.
- L-Arginine [periplasm] + ATP C10H12N5O13P3 [cytosol] + H2O [cytosol] => ADP C10H12N5O10P2 [cytosol] + L-Arginine [cytosol] + H+ [cytosol] + Phosphate [cytosol]. L-arginine transport via ABC system (periplasm) (EC 3.6.3.21), encoded by (KPHM_01243 and KPHM_01241 and KPHM_01240 and KPHM_01239) or (KPHM_03014 and KPHM_03018 and KPHM_03015 and KPHM_03017 and KPHM_03016).
- 1,5-Diaminopentane [cytosol] + H+ [periplasm] + L-Lysine [periplasm] => 1,5-Diaminopentane [periplasm] + H+ [cytosol] + L-Lysine [cytosol]. Lysine/Cadaverine antiporter (periplasm), encoded by KPHM_00981.
- H+ [periplasm] + L-Lysine [cytosol] => H+ [cytosol] + L-Lysine [periplasm]. L-lysine transport out via proton antiport (cytoplasm to periplasm), encoded by KPHM_02200.
- ATP C10H12N5O13P3 [cytosol] + H2O [cytosol] + L-Lysine [periplasm] => ADP C10H12N5O10P2 [cytosol] + H+ [cytosol] + L-Lysine [cytosol] + Phosphate [cytosol]. L-lysine transport via ABC system (periplasm) (EC 3.6.3.21), encoded by KPHM_01243 and KPHM_01241 and KPHM_01240 and KPHM_01239.
- H+ [periplasm] + L-Lysine [periplasm] => H+ [cytosol] + L-Lysine [cytosol]. L-lysine transport in via proton symport (periplasm), encoded by KPHM_01138.
- Formate [periplasm] + H+ [periplasm] => Formate [cytosol] + H+ [cytosol]. Formate transport via proton symport (uptake only, periplasm), encoded by KPHM_02555.
- Formate [cytosol] => Formate [periplasm]. Formate transport via diffusion (cytoplasm to periplasm), encoded by KPHM_02555.
- ATP C10H12N5O13P3 [cytosol] + Reduced glutathione [cytosol] + H2O [cytosol] => ADP C10H12N5O10P2 [cytosol] + Reduced glutathione [periplasm] + H+ [cytosol] + Phosphate [cytosol]. Glutathione export via ABC system (cytoplasm to periplasm), encoded by KPHM_02991 and KPHM_02992.
- ATP C10H12N5O13P3 [cytosol] + Reduced glutathione [periplasm] + H2O [cytosol] => ADP C10H12N5O10P2 [cytosol] + Reduced glutathione [cytosol] + H+ [cytosol] + Phosphate [cytosol]. Reduced glutathione via ABC system (periplasm), encoded by KPHM_03047 and KPHM_03046 and KPHM_03048 and KPHM_03049.
- H+ [cytosol] + Indole [cytosol] => H+ [periplasm] + Indole [periplasm]. Indole transport via proton symport, irreversible (periplasm), encoded by KPHM_03340 and KPHM_03341.
- H+ [periplasm] + Indole [periplasm] <=> H+ [cytosol] + Indole [cytosol]. Indole transport via proton symport, reversible (periplasm), encoded by KPHM_03435.
- H+ [periplasm] + Lactose C12H22O11 [cytosol] => H+ [cytosol] + Lactose C12H22O11 [periplasm]. Lactose transport via proton aniport (periplasm), encoded by KPHM_04415 or KPHM_01145 or KPHM_00504.
- H+ [periplasm] + Lactose C12H22O11 [periplasm] <=> H+ [cytosol] + Lactose C12H22O11 [cytosol]. Lactose transport via proton symport (periplasm), encoded by KPHM_04435.